Alanine and Aspartate Metabolism in Shigella dysenteriae Sd197
Subsystem of EMBL GEMs Shigella dysenteriae Sd197, a genome-scale metabolic model of Shigella dysenteriae Sd197. It holds 9 reactions and 13 genes.
The model file names no subsystems; reactions are grouped by the subsystem or pathway that their identifiers have in BiGG, VMH, KEGG or MetaCyc, so a group may be only a fragment of its pathway.

1. Alanine racemase (ALAR), EC 5.1.1.1
   L-Alanine <-> D-Alanine  (cytosol)
   Genes: YP_405886.1

2. D-Amino acid dehydrogenase (DAAD), EC 1.4.99.1
   D-Alanine + Flavin adenine dinucleotide oxidized + H2O -> Flavin adenine dinucleotide reduced + Ammonium + Pyruvate  (cytosol)
   Genes: YP_402869.1

3. L-alanine transaminase (ALATA_L), EC 2.6.1.2
   2-Oxoglutarate + L-Alanine <-> L-Glutamate + Pyruvate  (cytosol)
   Genes: YP_404047.1 or YP_404132.1 or YP_404392.1 or YP_405950.1

4. Aspartate transaminase (ASPTA), EC 2.6.1.1
   2-Oxoglutarate + L-Aspartate <-> L-Glutamate + Oxaloacetate  (cytosol)
   Genes: YP_403897.1 or YP_405950.1

5. L-asparaginase (ASNNpp), EC 3.5.1.38
   L-Asparagine + H2O -> L-Aspartate + Ammonium  (periplasm)
   Genes: YP_404620.1

6. L-asparaginase (ASNN), EC 3.5.1.38
   L-Asparagine + H2O -> L-Aspartate + Ammonium  (cytosol)
   Genes: YP_402432.1 or YP_403135.1 or YP_404620.1

7. Asparagine synthase (glutamine-hydrolysing) (ASNS1), EC 6.3.5.4
   L-Aspartate + ATP + L-Glutamine + H2O -> AMP + L-Asparagine + L-Glutamate + H+ + Diphosphate  (cytosol)
   Genes: YP_402290.1

8. Asparagine synthetase (ASNS2), EC 6.3.1.1
   L-Aspartate + ATP + Ammonium -> AMP + L-Asparagine + H+ + Diphosphate  (cytosol)
   Genes: YP_405413.1

9. L-aspartase (ASPT), EC 4.3.1.1
   L-Aspartate -> Fumarate + Ammonium  (cytosol)
   Genes: YP_405817.1

Genes: YP_405886.1, YP_404047.1, YP_404132.1, YP_404392.1, YP_405950.1, YP_402432.1, YP_403135.1, YP_404620.1, YP_402290.1, YP_405413.1, YP_405817.1, YP_403897.1, YP_402869.1